Ubiquinone Biosynthesis in Ralstonia pseudosolanacearum GMI1000
Subsystem of Ralstonia_solanacearum_GMI1000_SEED_model (yw595/SEED), a genome-scale metabolic model of Ralstonia pseudosolanacearum GMI1000. It holds 8 reactions and 10 genes.

1. chorismate pyruvate-lyase (4-hydroxybenzoate-forming), EC 4.1.3.40
   Chorismate -> Pyruvate + 4-Hydroxybenzoate  (cytosol)
   Genes: peg.2780

2. Hydroxybenzoate octaprenyltransferase, EC 2.5.1.-
   4-Hydroxybenzoate + Farnesylfarnesylgeraniol -> PPi + 3-Octaprenyl-4-hydroxybenzoate  (cytosol)
   Genes: peg.2686

3. Octaprenyl-hydroxybenzoate decarboxylase, EC 4.1.1.-
   H+ + 3-Octaprenyl-4-hydroxybenzoate -> CO2 + 2-Octaprenylphenol  (cytosol)
   Genes: (peg.2905) or (peg.708)

4. rxn03394, EC 1.14.13.-
   NADPH + O2 + H+ + 2-Octaprenylphenol -> H2O + NADP + 2-Octaprenyl-6-hydroxyphenol  (cytosol)
   Genes: peg.461

5. 2-octaprenyl-6-hydroxyphenol methylase, EC 2.1.1.64
   S-Adenosyl-L-methionine + 2-Octaprenyl-6-hydroxyphenol <-> S-Adenosyl-homocysteine + H+ + 2-Octaprenyl-6-methoxyphenol  (cytosol)
   Genes: peg.898

6. 2-octaprenyl-6-methoxyphenol hydroxylase
   O2 + 2-Octaprenyl-6-methoxyphenol -> H2O + 2-Octaprenyl-6-methoxy-1,4-benzoquinone  (cytosol)
   Genes: peg.508

7. rxn03397, EC 2.1.1.-
   S-Adenosyl-L-methionine + 2-Octaprenyl-6-methoxy-1,4-benzoquinone -> S-Adenosyl-homocysteine + H+ + 2-Octaprenyl-3-methyl-6-methoxy-1,4-benzoquinone  (cytosol)
   Genes: peg.458

8. 2-Octaprenyl-3-methyl-6-methoxy-1,4-benzoquinone ,NADPH2:oxygen, EC 1.14.13.-
   NADPH + O2 + 2-Octaprenyl-3-methyl-6-methoxy-1,4-benzoquinone -> H2O + NADP + 2-Octaprenyl-3-methyl-5-hydroxy-6-methoxy-1,4-benzoquinone  (cytosol)
   Genes: (peg.2854) or (peg.2893)

Genes: peg.2780, peg.2854, peg.2893, peg.2905, peg.708, peg.898, peg.461, peg.508, peg.458, peg.2686